KBase model GCF_000253175.1: Exchange and demand reactions
Organism: Yersinia enterocolitica subsp. palearctica Y11
133 reactions.

Boundary reactions, extracellular space, leaves the system: Gly-Gln; L-Serine; Menaquinone 8; Amylotriose; GLCN; BET; Gly-Cys; D-Alanine; L-Aspartate; GABA; Cytosine; D-Mannitol; Ubiquinone-8; L-methionine R-oxide; Gly-Met; Taurine; Spermidine; Maltohexaose; gly-asp-L; Vitamin B12; N-Acetyl-D-glucosamine; CELB; Fumarate; Gly-Phe; Ornithine; Thyminose; Glycerol-3-phosphate; Thiamin; D-Methionine; Phenylpropanoate; Sorbitol; Hg2+; L-Threonine; Sucrose; Maltose; Nitrite; 2-Demethylmenaquinol 8; Ala-His; Uracil; Ursin; Cys-Gly; H2S2O3; Menaquinol 8; L-Malate; L-Glutamine; L-Valine; Ala-Gln; Cd2+; Cbl; L-alanylglycine; D-Galacturonate; Ala-Leu; L-Methionine S-oxide; L-Glutamate; GLUM; L-Histidine; L-Arabinose; Pb; L-Methionine; PAN; Arsenate; CO2; Succinate; Vitamin B12r; L-Arginine; Gly-Tyr; Galactose; ala-L-asp-L; Gly-Leu; ala-L-glu-L; L-Lysine; Nitrate; Ferrichrome; gly-glu-L; met-L-ala-L; Glucuronate; ocdca; L-Tyrosine; Palmitate; L-Tryptophan; Xylose; L-Leucine; Ubiquinol-8; 4-Hydroxy-benzylalcohol; D-Ribose; Arsenite; gly-pro-L; Myristic acid; Glycerol; PPi; Putrescine; TRHL; L-Proline; Glycine; Salicin; L-Isoleucine; Dulcose; D-Mannose; L-Phenylalanine; XAN; Nicotinamide ribonucleotide; HYXN; D-Serine; Urea; ala-L-Thr-L; Formate; Fe(III)dicitrate; gly-asn-L; Citrate; D-Fructose; 2-Demethylmenaquinone 8.

Boundary reactions, extracellular space, both ways: Fe2+; Ni2+; Ca2+; O2; H+; Sulfate; Mn2+; Cl-; fe3; K+; Co2+; Phosphate; Cu2+; Zn2+; Mg; D-Glucose; NH3; Na+; H2O.

Boundary reactions, cytosol, leaves the system: Biomass; glycogen(n-1); S-Adenosyl-4-methylthio-2-oxobutanoate.